blankName (saracardoso/Metabolic_Models): Cholesterol biosynthesis 2
Organism: Homo sapiens
4 reactions and 3 genes.

reaction | equation | compartment | EC | gene rule | PMID
MAR01533 | 5alpha-cholesta-7,24-dien-3beta-ol + H+ + NADPH → lathosterol + NADP+ | cytosol | 1.3.1.72 | DHCR24 | 7946524
MAR01557 | H+ + lathosterol + NADH + O2 → 2 H2O + NAD+ + provitamin D3 | cytosol | 1.14.21.6 | SC5D | 11731337, 7946524
MAR01565 | H+ + NADPH + provitamin D3 → cholesterol + NADP+ | cytosol | 1.3.1.21 | DHCR7 | 15670717, 7946524, 9465114
MAR01558 | H+ + lathosterol + NADPH + O2 → 2 H2O + NADP+ + provitamin D3 | cytosol | 1.14.21.6 | SC5D | 11731337, 7946524